AGORA 1.03 Ruminococcus champanellensis 18P13: Pentose phosphate pathway
Organism: Ruminococcus champanellensis 18P13
8 reactions and 10 genes.

reaction | equation | compartment | EC | gene rule | PMID
PRPPS: Phosphoribosylpyrophosphate Synthetase | ATP + alpha-D-Ribose 5-phosphate ⇌ AMP + H+ + 5-Phospho-alpha-D-ribose 1-diphosphate | cytosol | 2.7.6.1 | 213810.4.peg.1941 | -
RPI: Ribose-5-Phosphate Isomerase | alpha-D-Ribose 5-phosphate ⇌ D-ribulose 5-phosphate(2-) | cytosol | 5.3.1.6 | 213810.4.peg.714 | -
RPE: Ribulose 5-Phosphate 3-Epimerase | D-ribulose 5-phosphate(2-) ⇌ D-xylulose 5-phosphate(2-) | cytosol | 5.1.3.1 | 213810.4.peg.1848 | -
TKT1: Transketolase | alpha-D-Ribose 5-phosphate + D-xylulose 5-phosphate(2-) ⇌ Glyceraldehyde 3-phosphate + Sedoheptulose 7-phosphate | cytosol | 2.2.1.1 | 213810.4.peg.809 and 213810.4.peg.810 | -
TKT2: Transketolase | D-Erythrose 4-phosphate + D-xylulose 5-phosphate(2-) ⇌ D-Fructose 6-phosphate + Glyceraldehyde 3-phosphate | cytosol | 2.2.1.1 | 213810.4.peg.809 and 213810.4.peg.810 | -
PFK_3: ATPSedoheptulose 7-phosphate 1-phosphotransferase | ATP + Sedoheptulose 7-phosphate → ADP + H+ + Sedoheptulose 1,7-bisphosphate | cytosol | 2.7.1, 2.7.1.11 | 213810.4.peg.1339 or 213810.4.peg.1569 or 213810.4.peg.1972 | -
FBA3: Sedoheptulose 1,7-bisphosphate D-glyceraldehyde-3-phosphate-lyase | Sedoheptulose 1,7-bisphosphate ⇌ Dihydroxyacetone phosphate + D-Erythrose 4-phosphate | cytosol | 4.1.2, 4.1.2.13 | 213810.4.peg.898 | -
XYLK: Xylulokinase | ATP + D-xylulose → ADP + H+ + D-xylulose 5-phosphate(2-) | cytosol | 2.7.1.17 | 213810.4.peg.1031 | -